One subsystem of AGORA 1.03 Eubacterium dolichum DSM 3991, a genome-scale metabolic model of Eubacterium dolichum DSM 3991: 11 reactions and 8 genes.

1. adenylsuccinate lyase, EC 4.3.2.2
   N6-(1,2-Dicarboxyethyl)-AMP ⇌ AMP + Fumarate  (cytosol)

2. adenylosuccinate lyase, EC 4.3.2.2
   (S)-2-[5-Amino-1-(5-phospho-D-ribosyl)imidazole-4-carboxamido]succinate ⇌ 5-Amino-1-(5-Phospho-D-ribosyl)imidazole-4-carboxamide + Fumarate  (cytosol)

3. Phosphoribosylaminoimidazolecarboxamide Formyltransferase, EC 2.1.2.3
   10-Formyltetrahydrofolate + 5-Amino-1-(5-Phospho-D-ribosyl)imidazole-4-carboxamide ⇌ 5-Formamido-1-(5-phospho-D-ribosyl)imidazole-4-carboxamide + 5,6,7,8-Tetrahydrofolate  (cytosol)
   Genes: 428127.7.peg.815

4. IMP Cyclohydrolase, EC 2.1.2.3, 3.5.4.10
   H2O + IMP ⇌ 5-Formamido-1-(5-phospho-D-ribosyl)imidazole-4-carboxamide  (cytosol)
   Genes: 428127.7.peg.815

5. Glutamine Phosphoribosyldiphosphate Amidotransferase, EC 2.4.2.14
   L-glutamine + H2O + 5-Phospho-alpha-D-ribose 1-diphosphate → L-glutamate(1-) + Diphosphate + 5-Phospho-beta-D-ribosylamine  (cytosol)
   Genes: 428127.7.peg.812

6. phosphoribosylglycinamide synthetase
   ATP + Glycine + 5-Phospho-beta-D-ribosylamine → ADP + N1-(5-Phospho-D-ribosyl)glycinamide + H+ + phosphate  (cytosol)
   Genes: 428127.7.peg.595

7. phosphoribosylglycinamide formyltransferase, irreversible
   10-Formyltetrahydrofolate + N1-(5-Phospho-D-ribosyl)glycinamide → N2-Formyl-N1-(5-phospho-D-ribosyl)glycinamide + H+ + 5,6,7,8-Tetrahydrofolate  (cytosol)
   Genes: 428127.7.peg.814

8. Phosphoribosylformylglycinamidine Synthase, EC 6.3.5.3
   ATP + N2-Formyl-N1-(5-phospho-D-ribosyl)glycinamide + L-glutamine + H2O → ADP + 2-(Formamido)-N1-(5-phospho-D-ribosyl)acetamidine + L-glutamate(1-) + H+ + phosphate  (cytosol)
   Genes: 428127.7.peg.811

9. phosphoribosylaminoimidazole synthase, EC 6.3.3.1
   ATP + 2-(Formamido)-N1-(5-phospho-D-ribosyl)acetamidine → ADP + 5-amino-1-(5-phospho-D-ribosyl)imidazole + 2 H+ + phosphate  (cytosol)
   Genes: 428127.7.peg.813

10. Phosphoribosylaminoimidazole carboxylase
   5-amino-1-(5-phospho-D-ribosyl)imidazole + ATP + Bicarbonate → 5-amino-1-(5-phospho-D-ribosyl)imidazole-4-carboxylate + ADP + H+ + phosphate  (cytosol)
   Genes: 428127.7.peg.810

11. phosphoribosylaminoimidazolesuccinocarboxamide synthase, EC 6.3.2.6
   5-amino-1-(5-phospho-D-ribosyl)imidazole-4-carboxylate + L-aspartate(1-) + ATP → (S)-2-[5-Amino-1-(5-phospho-D-ribosyl)imidazole-4-carboxamido]succinate + ADP + H+ + phosphate  (cytosol)
   Genes: 428127.7.peg.1032

Subsystem: Purine synthesis